Fatty acid synthesis in an organism or community that the file does not name
Subsystem of Model Exported from COBRA Toolbox (VorholtLab/PhyllosphereDynamics), a genome-scale metabolic model of an organism or community that the file does not name. It holds 32 reactions and 18 genes.

1. 3-hydroxyacyl-[acyl-carrier-protein] dehydratase (n-C8:0) (3HAD80), EC 2.3.1.-, 2.3.1.85, 2.3.1.86, 4.2.1.58, 4.2.1.59, 4.2.1.61
   (R)-3-Hydroxyoctanoyl-[acyl-carrier protein] => H_2O + Trans-Oct-2-enoyl-[acyl-carrier protein]  (cytosol)
   Genes: WP_042487765.1
   MetaNetX MNXR152639

2. 3-hydroxyacyl-CoA dehydratase (3-hydroxyisobutyryl-CoA) (mitochondria) (ECOAH12), EC 4.2.1.17
   2-Methylprop-2-enoyl-CoA + H_2O => (S)-3-Hydroxyisobutyryl-CoA  (cytosol)
   Genes: WP_056432545.1 or WP_056433586.1 or WP_056436476.1 or WP_056436829.1
   Rhea 31175, 31176; KEGG R04224; MetaNetX MNXR189351

3. 3-hydroxyacyl-CoA dehydratase (3-hydroxyhexadecanoyl-CoA) (ECOAH7), EC 4.2.1.17, 4.2.1.74
   (S)-3-Hydroxyhexadecanoyl-CoA <=> H_2O + Trans-Hexadec-2-enoyl-CoA  (cytosol)
   Genes: WP_056431791.1 or WP_056432545.1 or WP_056436829.1
   Rhea 31163, 31164; KEGG R04738; MetaNetX MNXR192055

4. Fatty-acid-CoA thioesterase (decanoate) (FACOAE100), EC 3.1.2.2
   Decanoyl-CoA (n-C10:0CoA) + H_2O => CoA + Decanoate (n-C10:0) + H+  (cytosol)
   Genes: WP_056438147.1
   Rhea 40059, 40060; MetaNetX MNXR190980

5. Fatty acid synthase  n C120 (FAS120), EC 2.3.1.85
   Decanoate (n-C10:0) + 3 H+ + Malonyl CoA + 2 NADPH => CO_2 + CoA + Dodecanoate (n-C12:0) + H_2O + 2 NADP+  (cytosol)
   MetaNetX MNXR191049

6. Acyl-[acyl-carrier-protein] synthetase  (n-C12:0) (AACPS7), EC 6.2.1.
   Acyl carrier protein + ATP + Dodecanoate (n-C12:0) => AMP + Dodecanoyl-ACP (n-C12:0ACP) + Diphosphate  (cytosol)
   Genes: WP_007403554.1
   MetaNetX MNXR95146

7. Fatty-acid-CoA thioesterase (dodecanoate) (FACOAE120), EC 3.1.2.2
   Dodecanoyl-CoA (n-C12:0CoA) + H_2O => CoA + Dodecanoate (n-C12:0) + H+  (cytosol)
   Genes: WP_056438147.1
   Rhea 30135, 30136; MetaNetX MNXR190982

8. Fatty-acid-CoA thioesterase (tetradecanoate) (FACOAE140), EC 3.1.2.2
   H_2O + Tetradecanoyl-CoA (n-C14:0CoA) => CoA + H+ + Tetradecanoate (n-C14:0)  (cytosol)
   Genes: WP_056434259.1 or WP_056438147.1
   Rhea 40119, 40120; MetaNetX MNXR190984

9. 3-hydroxyacyl-CoA dehydratase (3-hydroxybutanoyl-CoA) (ECOAH1), EC 4.2.1.150, 4.2.1.17, 4.2.1.55
   (S)-3-Hydroxybutanoyl-CoA <=> Crotonoyl-CoA + H_2O  (cytosol)
   Genes: WP_055972613.1
   Rhea 26558, 26559; KEGG R03026; MetaNetX MNXR192124

10. 3-hydroxyacyl-CoA dehydratase (3-hydroxyhexanoyl-CoA) (ECOAH2), EC 4.2.1.17, 4.2.1.74
   (S)-3-Hydroxyhexanoyl-CoA <=> H_2O + Trans-Hex-2-enoyl-CoA  (cytosol)
   Genes: WP_055972613.1
   Rhea 30547, 30548; KEGG R04749; MetaNetX MNXR153431

11. 3-hydroxyacyl-CoA dehydratase (3-hydroxyoctanoyl-CoA) (ECOAH3), EC 4.2.1.17, 4.2.1.74
   (S)-3-Hydroxyoctanoyl-CoA <=> H_2O + Trans-Oct-2-enoyl-CoA  (cytosol)
   Genes: WP_055972613.1
   Rhea 31199, 31200; KEGG R04746; MetaNetX MNXR153432

12. 3-hydroxyacyl-CoA dehydratase (3-hydroxydecanoyl-CoA) (ECOAH4), EC 4.2.1.17, 4.2.1.74
   (S)-3-Hydroxydecanoyl-CoA <=> Trans-Dec-2-enoyl-CoA + H_2O  (cytosol)
   Genes: WP_055972613.1
   Rhea 31191, 31192; KEGG R04744; MetaNetX MNXR153436

13. 3-hydroxyacyl-CoA dehydratase (3-hydroxydodecanoyl-CoA) (ECOAH5), EC 4.2.1.17, 4.2.1.74
   (S)-3-Hydroxydodecanoyl-CoA <=> Trans-Dodec-2-enoyl-CoA + H_2O  (cytosol)
   Genes: WP_055972613.1
   Rhea 31075, 31076; KEGG R04170; MetaNetX MNXR153439

14. 3-hydroxyacyl-CoA dehydratase (3-hydroxytetradecanoyl-CoA) (ECOAH6), EC 4.2.1.17, 4.2.1.74
   (S)-3-Hydroxytetradecanoyl-CoA <=> H_2O + Trans-Tetradec-2-enoyl-CoA  (cytosol)
   Genes: WP_055972613.1
   Rhea 31171, 31172; KEGG R04740; MetaNetX MNXR105373

15. Acyl-CoA dehydrogenase (tetradecanoyl-CoA) (ACOAD6), EC 1.3.99.3
   NAD+ + Tetradecanoyl-CoA (n-C14:0CoA) <=> H+ + NADH + Trans-Tetradec-2-enoyl-CoA  (cytosol)
   MetaNetX MNXR152821

16. Acyl-CoA dehydrogenase (octanoyl-CoA) (ACOAD3), EC 1.3.99.3
   NAD+ + Octanoyl-CoA (n-C8:0CoA) <=> H+ + NADH + Trans-Oct-2-enoyl-CoA  (cytosol)
   Rhea 63232, 63233; MetaNetX MNXR152814

17. Acyl-CoA dehydrogenase (hexadecanoyl-CoA) (ACOAD7)
   NAD+ + Palmitoyl-CoA (n-C16:0CoA) <=> H+ + Trans-Hexadec-2-enoyl-CoA + NADH  (cytosol)
   Rhea 46072, 46073; MetaNetX MNXR152824

18. Enoyl-[acyl-carrier-protein] reductase (NADH) (n-C8:0) (EAR80x), EC 2.3.1.-
   H+ + NADH + Trans-Oct-2-enoyl-[acyl-carrier protein] => NAD+ + Octanoyl-ACP (n-C8:0ACP)  (cytosol)
   Genes: WP_056431409.1 or WP_056438961.1
   MetaNetX MNXR97867

19. Enoyl-[acyl-carrier-protein] reductase (NADPH) (n-C8:0) (EAR80y), EC 2.3.1.86
   H+ + NADPH + Trans-Oct-2-enoyl-[acyl-carrier protein] => NADP+ + Octanoyl-ACP (n-C8:0ACP)  (cytosol)
   Genes: WP_056431409.1
   MetaNetX MNXR97868

20. Acyl-[acyl-carrier-protein] synthetase  (n-C14:1) (AACPS2), EC 6.2.1.20
   Acyl carrier protein + ATP + Tetradecenoate (n-C14:1) => AMP + Diphosphate + Cis-tetradec-7-enoyl-[acyl-carrier protein] (n-C14:1)  (cytosol)
   Genes: WP_007403554.1
   MetaNetX MNXR95141

21. 3-hydroxyacyl-CoA dehydrogenase (acetoacetyl-CoA) (HACD1), EC 1.1.1.35
   Acetoacetyl-CoA + H+ + NADH <=> (S)-3-Hydroxybutanoyl-CoA + NAD+  (cytosol)
   Genes: WP_056432745.1 or WP_056436294.1
   Rhea 30799, 30800; KEGG R01975; MetaNetX MNXR189650

22. 3-hydroxyacyl-CoA dehydrogenase (3-oxohexadecanoyl-CoA) (HACD7), EC 1.1.1.211, 1.1.1.35
   3-Oxohexadecanoyl-CoA + H+ + NADH <=> (S)-3-Hydroxyhexadecanoyl-CoA + NAD+  (cytosol)
   Genes: WP_056434515.1 or WP_056436294.1
   Rhea 31159, 31160; KEGG R04737; MetaNetX MNXR192518

23. 3 hydroxyacyl CoA dehydrogenase  2 Methylacetoacetyl CoA (HACD9), EC 1.1.1.178, 1.1.1.35
   (S)-3-Hydroxy-2-methylbutyryl-CoA + NAD+ <=> 2-Methyl-3-acetoacetyl-CoA + H+ + NADH  (cytosol)
   Genes: WP_056432167.1 or WP_056432745.1 or WP_056434515.1
   Rhea 13281, 13282; KEGG R04203; MetaNetX MNXR188214

24. 3-hydroxyadipyl-CoA dehydrogenase (NAD+) (HADPCOADH3), EC 1.1.1.157, 1.1.1.35
   (3S)-3-Hydroxyadipyl-CoA + NAD+ <=> H+ + NADH + 3-Oxoadipyl-CoA  (cytosol)
   Rhea 34851, 34852; KEGG R06941; MetaNetX MNXR100555

25. B-ketoacyl synthetase (octadecanoate) (KAS13), EC 2.3.1.41
   Acetyl-CoA + 23 H+ + 8 Malonyl CoA + 16 NADPH => 8 CO_2 + 9 CoA + 7 H_2O + 16 NADP+ + Octadecanoate (n-C18:0)  (cytosol)
   Genes: WP_056438398.1 or (WP_056431409.1 and WP_056432678.1 and WP_056438398.1)
   MetaNetX MNXR188301

26. B-ketoacyl synthetase (n-C14:0) (KAS2), EC 2.3.1.41
   Acetyl-CoA + 17 H+ + 6 Malonyl CoA + 12 NADPH => 6 CO_2 + 7 CoA + 5 H_2O + 12 NADP+ + Tetradecanoate (n-C14:0)  (cytosol)
   Genes: WP_056438398.1 or (WP_056431409.1 and WP_056432678.1 and WP_056438398.1)
   MetaNetX MNXR188305

27. B-ketoacyl synthetase (palmitate, n-C16:0) (KAS8), EC 2.3.1.41, 2.3.1.85
   Acetyl-CoA + 20 H+ + 7 Malonyl CoA + 14 NADPH => 7 CO_2 + 8 CoA + 6 H_2O + Hexadecanoate (n-C16:0) + 14 NADP+  (cytosol)
   Genes: WP_056438398.1 or (WP_056431409.1 and WP_056438398.1)
   MetaNetX MNXR189688

28. 3-hydroxyacyl-CoA dehydrogenase (3-oxohexanoyl-CoA) (HACD2), EC 1.1.1.211, 1.1.1.35
   3-Oxohexanoyl-CoA + H+ + NADH <=> (S)-3-Hydroxyhexanoyl-CoA + NAD+  (cytosol)
   Genes: WP_055972613.1
   Rhea 31143, 31144; KEGG R04748; MetaNetX MNXR188200

29. 3-hydroxyacyl-CoA dehydrogenase (3-oxooctanoyl-CoA) (HACD3), EC 1.1.1.211, 1.1.1.35
   3-Oxooctanoyl-CoA + H+ + NADH <=> (S)-3-Hydroxyoctanoyl-CoA + NAD+  (cytosol)
   Genes: WP_055972613.1
   Rhea 31195, 31196; KEGG R04745; MetaNetX MNXR145162

30. 3-hydroxyacyl-CoA dehydrogenase (3-oxodecanoyl-CoA) (HACD4), EC 1.1.1.211, 1.1.1.35
   3-Oxodecanoyl-CoA + H+ + NADH <=> (S)-3-Hydroxydecanoyl-CoA + NAD+  (cytosol)
   Genes: WP_055972613.1
   Rhea 31187, 31188; KEGG R04743; MetaNetX MNXR188203

31. 3-hydroxyacyl-CoA dehydrogenase (3-oxododecanoyl-CoA) (HACD5), EC 1.1.1.211, 1.1.1.35
   3-Oxododecanoyl-CoA + H+ + NADH <=> (S)-3-Hydroxydodecanoyl-CoA + NAD+  (cytosol)
   Genes: WP_055972613.1
   Rhea 31179, 31180; KEGG R04741; MetaNetX MNXR188205

32. 3-hydroxyacyl-CoA dehydrogenase (3-oxotetradecanoyl-CoA) (HACD6), EC 1.1.1.211, 1.1.1.35
   3-Oxotetradecanoyl-CoA + H+ + NADH <=> (S)-3-Hydroxytetradecanoyl-CoA + NAD+  (cytosol)
   Genes: WP_055972613.1
   Rhea 31167, 31168; KEGG R04739; MetaNetX MNXR188207